One subsystem of AGORA2 Salmonella enterica subsp enterica serovar Typhimurium str 4 74, a genome-scale metabolic model of Salmonella enterica subsp enterica serovar Typhimurium str 4 74, version 2.01: 23 reactions and 22 genes.

1. Carbamoyl-Phosphate Synthase (Glutamine-Hydrolysing), EC 6.3.5.5
   2 ATP + L-glutamine + H2O + Bicarbonate -> 2 ADP + Carbamoyl phosphate + L-glutamate + 2 H+ + phosphate  (cytosol)
   Genes: 909946.3.72_4.peg or 909946.3.73_1.peg
   Rhea 18636; KEGG R00575; MetaNetX MNXR96485

2. aspartate carbamoyltransferase, EC 2.1.3.2
   L-aspartate + Carbamoyl phosphate -> N-Carbamoyl-L-aspartate + H+ + phosphate  (cytosol)
   Genes: 909946.3.4741_5.peg
   Rhea 20016; KEGG R01397; MetaNetX MNXR96080

3. Dihydroorotase, EC 3.5.2.3
   (S)-dihydroorotate + H2O <-> N-Carbamoyl-L-aspartate + H+  (cytosol)
   Genes: 909946.3.1188_6.peg
   Rhea 24299; KEGG R01993; MetaNetX MNXR97428

4. CTP Synthase (Glutamine), EC 6.3.4.2
   ATP + L-glutamine + H2O + UTP -> ADP + CTP + L-glutamate + 2 H+ + phosphate  (cytosol)
   Genes: 909946.3.3167_19.peg
   Rhea 26429; KEGG R00573; MetaNetX MNXR96945

5. dihydoorotic acid dehydrogenase (quinone8), EC 1.3.5.2
   (S)-dihydroorotate + Ubiquinone-8 -> Orotate + Ubiquinol-8  (cytosol)
   Genes: 909946.3.1082_12.peg
   MetaNetX MNXR68704

6. Orotidine-5-phosphate pyrophosphate phosphoribosyltransferase, EC 2.4.2.10
   Orotate + 5-Phospho-alpha-D-ribose 1-diphosphate -> Orotidine 5-phosphate + Diphosphate  (cytosol)
   Genes: 909946.3.3990_13.peg
   MetaNetX MNXR69599

7. Orotidine-5-Phosphate Decarboxylase, EC 4.1.1.23
   H+ + Orotidine 5-phosphate -> CO2 + UMP  (cytosol)
   Genes: 909946.3.1762_14.peg
   Rhea 11599; KEGG R00965; MetaNetX MNXR102190

8. dihydroorotic acid (menaquinone-8), EC 1.3.5.2
   (S)-dihydroorotate + Menaquinone 8 -> Menaquinol 8 + Orotate  (cytosol)
   Genes: 909946.3.1082_12.peg
   MetaNetX MNXR26702

9. Uridine Kinase (ATP:Uridine), EC 2.7.1.213, 2.7.1.48
   ATP + Uridine -> ADP + H+ + UMP  (cytosol)
   Genes: AX02_RS15320 or WP_000132082.1 or (WP_000806780.1 or AX02_RS19915)
   KEGG R00964; MetaNetX MNXR105162

10. cytidine kinase (dCTP:Cytidine), EC 2.7.1.48
   Cytidine + dCTP -> CMP + dCDP + H+  (cytosol)
   Genes: AX02_RS15320 or (WP_000806780.1 or AX02_RS19915)
   MetaNetX MNXR73903

11. cytidine kinase (dUTP:Cytidine), EC 2.7.1.48
   Cytidine + dUTP -> CMP + dUDP + H+  (cytosol)
   Genes: AX02_RS15320 or (WP_000806780.1 or AX02_RS19915)
   MetaNetX MNXR73904

12. cytidine kinase (dATP:Cytidine), EC 2.7.1.48
   Cytidine + dATP -> CMP + dADP + H+  (cytosol)
   Genes: AX02_RS15320 or (WP_000806780.1 or AX02_RS19915)
   MetaNetX MNXR59265

13. cytidine kinase (dGTP:Cytidine), EC 2.7.1.48
   Cytidine + dGTP -> CMP + dGDP + H+  (cytosol)
   Genes: AX02_RS15320 or (WP_000806780.1 or AX02_RS19915)
   MetaNetX MNXR73843

14. cytidine kinase (dTTP:Cytidine), EC 2.7.1.48
   Cytidine + dTTP -> CMP + dTDP + H+  (cytosol)
   Genes: AX02_RS15320 or (AX02_RS19915 or WP_000806780.1)
   MetaNetX MNXR73844

15. uridine kinase (GTP:Uridine), EC 2.7.1.48
   GTP + Uridine -> GDP + H+ + UMP  (cytosol)
   Genes: AX02_RS15320 or WP_000132082.1 or (AX02_RS19915 or WP_000806780.1)
   KEGG R00968; MetaNetX MNXR105163

16. uridine kinase (ITP:Uridine), EC 2.7.1.48
   ITP(3-) + Uridine -> H+ + IDP(3-) + UMP  (cytosol)
   Genes: AX02_RS15320 or WP_000132082.1 or (WP_000806780.1 or AX02_RS19915)
   KEGG R00970; MetaNetX MNXR105164

17. uridine kinase (UTP:Uridine), EC 2.7.1.48
   Uridine + UTP -> H+ + UDP + UMP  (cytosol)
   Genes: AX02_RS15320 or (WP_000806780.1 or AX02_RS19915)
   MetaNetX MNXR73712

18. uridine kinase (dCTP:Uridine), EC 2.7.1.48
   dCTP + Uridine -> dCDP + H+ + UMP  (cytosol)
   Genes: AX02_RS15320 or (WP_000806780.1 or AX02_RS19915)
   MetaNetX MNXR73895

19. uridine kinase (dUTP:Uridine), EC 2.7.1.48
   dUTP + Uridine -> dUDP + H+ + UMP  (cytosol)
   Genes: AX02_RS15320 or (WP_000806780.1 or AX02_RS19915)
   MetaNetX MNXR73896

20. uridine kinase (dATP:Uridine), EC 2.7.1.48
   dATP + Uridine -> dADP + H+ + UMP  (cytosol)
   Genes: AX02_RS15320 or (AX02_RS19915 or WP_000806780.1)
   MetaNetX MNXR59266

21. uridine kinase (dGTP:Uridine), EC 2.7.1.48
   dGTP + Uridine -> dGDP + H+ + UMP  (cytosol)
   Genes: AX02_RS15320 or (WP_000806780.1 or AX02_RS19915)
   MetaNetX MNXR73814

22. uridine kinase (dTTP:Uridine), EC 2.7.1.48
   dTTP + Uridine -> dTDP + H+ + UMP  (cytosol)
   Genes: AX02_RS15320 or (WP_000806780.1 or AX02_RS19915)
   MetaNetX MNXR73845

23. yUMP synthetase, EC 4.2.1.70
   alpha-D-Ribose 5-phosphate + uracil <-> H2O + Pseudouridine 5-phosphate  (cytosol)
   Genes: (AX02_RS21595 and AX02_RS16625) or ((AX02_RS18240 or WP_000079130.1) and AX02_RS10215 and AX02_RS15855 and (WP_000846319.1 or AX02_RS09945) and AX02_RS04265 and AX02_RS12820)
   MetaNetX MNXR70083

Subsystem: Pyrimidine synthesis